Vancomycin resistance - Geobacillus sp. Y4.1MC1
KEGG pathway gmc01502
Organism: Geobacillus sp. Y4.1MC1 (Prokaryotes > Bacteria > Bacilli > Geobacillus)
The steps and any description are KEGG's general ones. This genome's genes are matched to them by orthology.
Only part of this genome's gene assignments is listed here.
Class: Human Diseases > Drug resistance: antimicrobial

Genes:
  GY4MC1_2779: phospho-N-acetylmuramoyl-pentapeptide-transferase [K01000; EC 2.7.8.13]
  GY4MC1_3588: alanine racemase [K01775; EC 5.1.1.1]
  GY4MC1_3596: D-alanine\/D-alanine ligase [K01921; EC 6.3.2.4]
  GY4MC1_3595: UDP-N-acetylmuramoylalanyl-D-glutamyl-2,6-diaminopimelate\/D-alanyl-D-alanyl ligase [K01929; EC 6.3.2.10]
  GY4MC1_3600: UDP-N-acetylglucosamine--N-acetylmuramyl-(pentapeptide) pyrophosphoryl-undecaprenol N-acetylglucosamine transferase [K02563; EC 2.4.1.227]
  GY4MC1_1677: peptidase M15B and M15C DD-carboxypeptidase VanY\/endolysin [K07260; EC 3.4.17.14]
